caujManual5a (davinsaviro/21soilGEMs): Terpenoid backbone biosynthesis
Organism: an organism or community that the file does not name
23 reactions and 17 genes.

reaction | equation | compartment | EC | gene rule | PMID
R01978: acetyl-CoA:acetoacetyl-CoA C-acetyltransferase (thioester-hydrolysing, carboxymethyl-forming) | CoA + (S)-3-Hydroxy-3-methylglutaryl-CoA <=> H2O + Acetyl-CoA + Acetoacetyl-CoA | cytoplasm | 2.3.3.10 | Cau_ji_chr_2004 | -
R00238: acetyl-CoA:acetyl-CoA C-acetyltransferase | 2 Acetyl-CoA <=> CoA + Acetoacetyl-CoA | cytoplasm | 2.3.1.9, 2.3.1.16 | Cau_ji_chr_0396 or Cau_ji_chr_1679 or Cau_ji_chr_3475 or Cau_ji_chr_0056 or Cau_ji_chr_0392 | -
R05633: CTP: 2-C-Methyl-D-erythritol 4-phosphate cytidylyltransferase | CTP + 2-C-Methyl-D-erythritol 4-phosphate <=> Diphosphate + 4-(Cytidine 5'-diphospho)-2-C-methyl-D-erythritol | cytoplasm | 2.7.7.60 | Cau_ji_chr_2241 | -
R05634: ATP:4-(Cytidine 5'-diphospho)-2-C-methyl-D-erythritol 2-phosphotransferase | ATP + 4-(Cytidine 5'-diphospho)-2-C-methyl-D-erythritol <=> ADP + 2-Phospho-4-(cytidine 5'-diphospho)-2-C-methyl-D-erythritol | cytoplasm | 2.7.1.148 | Cau_ji_chr_2573 | -
R05637: 2-Phospho-4-(cytidine 5'-diphospho)-2-C-methyl-D-erythritol CMP-lyase (cyclizing) | 2-Phospho-4-(cytidine 5'-diphospho)-2-C-methyl-D-erythritol <=> CMP + 2-C-Methyl-D-erythritol 2,4-cyclodiphosphate | cytoplasm | 4.6.1.12 | Cau_ji_chr_2241 | -
R08689: (E)-4-hydroxy-3-methylbut-2-en-1-yl-diphosphate:oxidized ferredoxin oxidoreductase (hydrating) | 2 Reduced ferredoxin + 2-C-Methyl-D-erythritol 2,4-cyclodiphosphate <=> H2O + 2 Oxidized ferredoxin + 1-Hydroxy-2-methyl-2-butenyl 4-diphosphate | cytoplasm | 1.17.7.1 | Cau_ji_chr_3505 | -
R05884: isopentenyl-diphosphate:ferredoxin oxidoreductase | 2 H+ + 2 Reduced ferredoxin + 1-Hydroxy-2-methyl-2-butenyl 4-diphosphate <=> H2O + Isopentenyl diphosphate + 2 Oxidized ferredoxin | cytoplasm | 1.17.7.4 | Cau_ji_chr_0438 | -
R01658: Dimethylallyl-diphosphate:isopentenyl-diphosphate dimethylallyltranstransferase | Isopentenyl diphosphate + Dimethylallyl diphosphate <=> Diphosphate + Geranyl diphosphate | cytoplasm | 2.5.1.1 | Cau_ji_chr_1512 or Cau_ji_chr_2842 or Cau_ji_chr_1448 | -
R02003: Geranyl-diphosphate:isopentenyl-diphosphate geranyltrans-transferase | Isopentenyl diphosphate + Geranyl diphosphate <=> Diphosphate + trans,trans-Farnesyl diphosphate | cytoplasm | 2.5.1.10 | Cau_ji_chr_1512 or Cau_ji_chr_2842 or Cau_ji_chr_1448 | -
R02061: trans,trans-Farnesyl-diphosphate:isopentenyl-diphosphate farnesyltranstransferase | Isopentenyl diphosphate + trans,trans-Farnesyl diphosphate <=> Diphosphate + Geranylgeranyl diphosphate | cytoplasm | 2.5.1.29 | Cau_ji_chr_1512 or Cau_ji_chr_2842 or Cau_ji_chr_1448 | -
R09251: geranylgeranyl-diphosphate:isopentenyl-diphosphate transtransferase (adding 5 isopentenyl units) | 5 Isopentenyl diphosphate + Geranylgeranyl diphosphate <=> 5 Diphosphate + all-trans-Nonaprenyl diphosphate | cytoplasm | 2.5.1.85 | Cau_ji_chr_1448 | -
R09250: geranyl-diphosphate:isopentenyl-diphosphate transtransferase (adding 7 isopentenyl units) | 7 Isopentenyl diphosphate + Geranyl diphosphate <=> 7 Diphosphate + all-trans-Nonaprenyl diphosphate | cytoplasm | 2.5.1.84 | Cau_ji_chr_1448 | -
R09730: geranylgeranyl-diphosphate:isopentenyl-diphosphate cistransferase (adding 7 isopentenyl units) | 7 Isopentenyl diphosphate + Geranylgeranyl diphosphate => 7 Diphosphate + tritrans,heptacis-Undecaprenyl diphosphate | cytoplasm | 2.5.1.89 | Cau_ji_chr_2443 | -
R06447: (2E,6E)-farnesyl-diphosphate:isopentenyl-diphosphate cistransferase (adding 8 isopentenyl units) | 8 Isopentenyl diphosphate + trans,trans-Farnesyl diphosphate <=> 8 Diphosphate + di-trans,poly-cis-Undecaprenyl diphosphate | cytoplasm | 2.5.1.31 | Cau_ji_chr_2443 | -
R09247: (2E,6E)-farnesyl-diphosphate:isopentenyl-diphosphate farnesyltranstransferase (adding 4 isopentenyl units) | 4 Isopentenyl diphosphate + trans,trans-Farnesyl diphosphate <=> 4 Diphosphate + all-trans-Heptaprenyl diphosphate | cytoplasm | 2.5.1.30 | Cau_ji_chr_1448 | -
R09248: (2E,6E)-farnesyl-diphosphate:isopentenyl-diphosphate farnesyltranstransferase (adding 5 isopentenyl units) | 5 Isopentenyl diphosphate + trans,trans-Farnesyl diphosphate <=> 5 Diphosphate + all-trans-Octaprenyl diphosphate | cytoplasm | 2.5.1.90 | Cau_ji_chr_1448 | -
R08528: Z-farnesyl diphosphate synthase | Isopentenyl diphosphate + Geranyl diphosphate <=> Diphosphate + 2-cis,6-trans-Farnesyl diphosphate | cytoplasm | 2.5.1.68 | Cau_ji_chr_2443 | -
R09244: (2Z,6E)-farnesyl-diphosphate:isopentenyl-diphosphate farnesylcistransferase (adding 7 isopentenyl units) | 7 Isopentenyl diphosphate + 2-cis,6-trans-Farnesyl diphosphate <=> 7 Diphosphate + trans,octacis-Decaprenyl diphosphate | cytoplasm | 2.5.1.86 | Cau_ji_chr_2443 | -
R08210: dimethylallyl diphosphate:ferredoxin oxidoreductase | H2O + 2 Oxidized ferredoxin + Dimethylallyl diphosphate <=> 2 H+ + 2 Reduced ferredoxin + 1-Hydroxy-2-methyl-2-butenyl 4-diphosphate | cytoplasm | 1.17.7.4 | Cau_ji_chr_0438 | -
R10859: (E)-4-hydroxy-3-methylbut-2-en-1-yl-diphosphate:oxidized flavodoxin oxidoreductase | H2O + Oxidized flavodoxin + 1-Hydroxy-2-methyl-2-butenyl 4-diphosphate <=> Reduced flavodoxin + 2-C-Methyl-D-erythritol 2,4-cyclodiphosphate | cytoplasm | 1.17.7.3 | Cau_ji_chr_3505 | -
R05636: 1-Deoxy-D-xylulose-5-phosphate pyruvate-lyase (carboxylating) | Pyruvate + D-Glyceraldehyde 3-phosphate <=> CO2 + 1-Deoxy-D-xylulose 5-phosphate | cytoplasm | 2.2.1.7 | Cau_ji_chr_1513 | -
R05688: 1-Deoxy-D-xylulose-5-phosphate isomeroreductase | NADP+ + 2-C-Methyl-D-erythritol 4-phosphate <=> NADPH + H+ + 1-Deoxy-D-xylulose 5-phosphate | cytoplasm | 1.1.1.267 | Cau_ji_chr_2441 | -
R09845: CAAX protease | H2O + S-Farnesyl protein <=> Peptide + Protein C-terminal S-farnesyl-L-cysteine | cytoplasm | 3.4.22.-, 3.4.24.84 | Cau_ji_chr_2014 | -